Nucleotide metabolism - Hymenobacter sp. DG25A
KEGG pathway hye01232
Organism: Hymenobacter sp. DG25A (Prokaryotes > Bacteria > Bacteroidota > Hymenobacter)
Genes are placed on KEGG's reference pathway by orthology. The organism may not use every step.
Class: Pathway map

Deoxyribonucleotide biosynthesis, ADP/GDP/CDP/UDP => dATP/dGTP/dCTP/dUTP (module M00053, complete in this genome):
Step 1: ADP => dADP. dADP + Thioredoxin disulfide + H2O <=> Thioredoxin + ADP (R02017, EC 1.17.4.1). Catalysed by ribonucleoside-diphosphate reductase alpha chain: AM218_14915; ribonucleoside-diphosphate reductase beta chain: AM218_14925.
Step 2: dADP <=> dATP. ATP + dADP <=> ADP + dATP (R01137, EC 2.7.4.6). Catalysed by nucleoside-diphosphate kinase: AM218_11785.
Step 3: New starting compound: GDP => dGDP. dGDP + Thioredoxin disulfide + H2O <=> GDP + Thioredoxin (R02019, EC 1.17.4.1). Catalysed by ribonucleoside-diphosphate reductase alpha chain: AM218_14915; ribonucleoside-diphosphate reductase beta chain: AM218_14925.
Step 4: dGDP <=> dGTP. ATP + dGDP <=> ADP + dGTP (R01857, EC 2.7.4.6). Catalysed by nucleoside-diphosphate kinase: AM218_11785.
Step 5: New starting compound: CDP => dCDP. dCDP + Thioredoxin disulfide + H2O <=> Thioredoxin + CDP (R02024, EC 1.17.4.1). Catalysed by ribonucleoside-diphosphate reductase alpha chain: AM218_14915; ribonucleoside-diphosphate reductase beta chain: AM218_14925.
Step 6: dCDP <=> dCTP. ATP + dCDP <=> ADP + dCTP (R02326, EC 2.7.4.6). Catalysed by nucleoside-diphosphate kinase: AM218_11785.
Step 7: New starting compound: UDP <=> dUDP. dUDP + Thioredoxin disulfide + H2O <=> Thioredoxin + UDP (R02018, EC 1.17.4.1). Catalysed by ribonucleoside-diphosphate reductase alpha chain: AM218_14915; ribonucleoside-diphosphate reductase beta chain: AM218_14925.
Step 8: dUDP <=> dUTP. ATP + dUDP <=> ADP + dUTP (R02331, EC 2.7.4.6). Catalysed by nucleoside-diphosphate kinase: AM218_11785.

Guanine ribonucleotide biosynthesis, IMP => GDP,GTP (module M00050, complete in this genome):
Step 1: IMP => Xanthosine 5'-phosphate. IMP + NAD+ + H2O <=> Xanthosine 5'-phosphate + NADH + H+ (R01130, EC 1.1.1.205). Catalysed by IMP dehydrogenase: AM218_01360.
Step 2: Xanthosine 5'-phosphate => GMP. ATP + Xanthosine 5'-phosphate + Ammonia <=> AMP + Diphosphate + GMP (R01230, EC 6.3.5.2). Catalysed by GMP synthase (glutamine-hydrolysing): guaA (AM218_07935). Alternatively: ATP + Xanthosine 5'-phosphate + L-Glutamine + H2O <=> AMP + Diphosphate + GMP + L-Glutamate (R01231, EC 6.3.5.2). Catalysed by GMP synthase (glutamine-hydrolysing): guaA.
Step 3: GMP <=> GDP. ATP + GMP <=> ADP + GDP (R00332, EC 2.7.4.8). Catalysed by guanylate kinase: AM218_00750.
Step 4: GDP <=> GTP. ATP + GDP <=> ADP + GTP (R00330, EC 2.7.4.6). Catalysed by nucleoside-diphosphate kinase: AM218_11785.

Pyrimidine ribonucleotide biosynthesis, UMP => UDP/UTP,CDP/CTP (module M00052, complete in this genome):
Step 1: UMP <=> UDP. ATP + UMP <=> ADP + UDP (R00158, EC 2.7.4.22). Catalysed by uridylate kinase: pyrH (AM218_00765).
Step 2: UDP <=> UTP. ATP + UDP <=> ADP + UTP (R00156, EC 2.7.4.6). Catalysed by nucleoside-diphosphate kinase: AM218_11785.
Step 3: UTP => CTP. ATP + UTP + Ammonia <=> ADP + Orthophosphate + CTP (R00571, EC 6.3.4.2). Catalysed by CTP synthase: AM218_02900. Alternatively: ATP + UTP + L-Glutamine + H2O <=> ADP + Orthophosphate + CTP + L-Glutamate (R00573, EC 6.3.4.2). Catalysed by CTP synthase: AM218_02900.
Step 4: CTP <=> CDP. ATP + CDP <=> ADP + CTP (R00570, EC 2.7.4.6). Catalysed by nucleoside-diphosphate kinase: AM218_11785.

Adenine ribonucleotide biosynthesis, IMP => ADP,ATP (module M00049, complete in this genome):
Step 1: IMP => N6-(1,2-Dicarboxyethyl)-AMP. GTP + IMP + L-Aspartate <=> GDP + Orthophosphate + N6-(1,2-Dicarboxyethyl)-AMP (R01135, EC 6.3.4.4). Catalysed by adenylosuccinate synthase: AM218_03190.
Step 2: N6-(1,2-Dicarboxyethyl)-AMP => AMP. N6-(1,2-Dicarboxyethyl)-AMP <=> Fumarate + AMP (R01083, EC 4.3.2.2). Catalysed by adenylosuccinate lyase: AM218_03250.
Step 3: AMP <=> ADP. ATP + AMP <=> 2 ADP (R00127, EC 2.7.4.3). Catalysed by adenylate kinase: AM218_10410.
Step 4: ADP <=> ATP. ATP + NDP <=> ADP + Nucleoside triphosphate (R00331, EC 2.7.4.6). Catalysed by nucleoside-diphosphate kinase: AM218_11785.

Guanine ribonucleotide degradation, GMP => Urate (module M00959, complete in this genome):
Step 1: GMP => Guanosine. GMP + H2O <=> Guanosine + Orthophosphate (R01227, EC 3.1.3.5). Catalysed by 5'-nucleotidase: AM218_02275; 5'/3'-nucleotidase: AM218_06915.
Step 2: Guanosine <=> Guanine. Guanosine + Orthophosphate <=> Guanine + alpha-D-Ribose 1-phosphate (R02147, EC 2.4.2.1). Catalysed by purine-nucleoside phosphorylase: AM218_09615.
Step 3: Guanine => Xanthine. Guanine + H2O <=> Xanthine + Ammonia (R01676, EC 3.5.4.3). Catalysed by guanine deaminase: AM218_07765.
Step 4: Xanthine => Urate. Xanthine + NAD+ + H2O <=> Urate + NADH + H+ (R02103, EC 1.17.1.4). Catalysed by xanthine dehydrogenase YagR molybdenum-binding subunit: AM218_04905, AM218_08385; xanthine dehydrogenase YagS FAD-binding subunit: AM218_04900, AM218_08390; xanthine dehydrogenase YagT iron-sulfur-binding subunit: AM218_04895, AM218_08395.

Pyrimidine deoxyribonucleotide biosynthesis, UDP => dTTP (module M00938, partly present):
Step 1: UDP <=> dUDP. Reaction R02018 (AM218_14915, AM218_14925), as in step 7 of module M00053.
Step 2: dUDP <=> dUTP. Reaction R02331 (AM218_11785), as in step 8 of module M00053.
Step 3: dUTP => dUMP. dUTP + H2O <=> dUMP + Diphosphate (R02100, EC 3.6.1.23). Catalysed by dUTP diphosphatase: AM218_00285.
Step 4: dUMP => dTMP. dUMP + 5,10-Methylenetetrahydrofolate <=> Dihydrofolate + dTMP (R02101, EC 2.1.1.45). Catalysed by thymidylate synthase: AM218_05930.
Step 5: dTMP => dTDP. Reaction R02094. No gene is listed for this step.
Step 6: dTDP <=> dTTP. ATP + dTDP <=> ADP + dTTP (R02093, EC 2.7.4.6). Catalysed by nucleoside-diphosphate kinase: AM218_11785.

Adenine ribonucleotide degradation, AMP => Urate (module M00958, partly present):
Step 1: AMP => IMP. Reaction R00181. No gene is listed for this step.
Step 2: IMP => Inosine. IMP + H2O <=> Inosine + Orthophosphate (R01126, EC 3.1.3.5). Catalysed by 5'-nucleotidase: AM218_02275; 5'/3'-nucleotidase: AM218_06915.
Step 3: From the substrate of step 1: AMP => Adenosine. AMP + H2O <=> Adenosine + Orthophosphate (R00183, EC 3.1.3.5). Catalysed by 5'-nucleotidase: AM218_02275; 5'/3'-nucleotidase: AM218_06915.
Step 4: Adenosine => Inosine. Reaction R01560. No gene is listed for this step.
Step 5: Inosine <=> Hypoxanthine. Inosine + Orthophosphate <=> Hypoxanthine + alpha-D-Ribose 1-phosphate (R01863, EC 2.4.2.1). Catalysed by purine-nucleoside phosphorylase: AM218_09615.
Step 6: Hypoxanthine => Xanthine. Hypoxanthine + NAD+ + H2O <=> Xanthine + NADH + H+ (R01768, EC 1.17.1.4). Catalysed by xanthine dehydrogenase YagR molybdenum-binding subunit: AM218_04905, AM218_08385; xanthine dehydrogenase YagS FAD-binding subunit: AM218_04900, AM218_08390; xanthine dehydrogenase YagT iron-sulfur-binding subunit: AM218_04895, AM218_08395.
Step 7: Xanthine => Urate. Reaction R02103 (AM218_04905, AM218_08385, AM218_04900, AM218_08390, AM218_04895, AM218_08395), as in step 4 of module M00959.

Further reactions:
- AMP => Adenine. AMP + H2O <=> Adenine + D-Ribose 5-phosphate (R00182, EC 3.2.2.4). Catalysed by AMP nucleosidase: AM218_08350.
- Adenine => Hypoxanthine. Adenine + H2O <=> Hypoxanthine + Ammonia (R01244, EC 3.5.4.2). Catalysed by adenine deaminase: AM218_11140.
- Hypoxanthine => IMP. IMP + Diphosphate <=> Hypoxanthine + 5-Phospho-alpha-D-ribose 1-diphosphate (R01132, EC 2.4.2.8). Catalysed by hypoxanthine phosphoribosyltransferase: AM218_10415.
- dGTP => Deoxyguanosine. dGTP + H2O <=> Deoxyguanosine + Triphosphate (R01856, EC 3.1.5.1). Catalysed by dGTPase: AM218_07945.
- dGMP => Deoxyguanosine. dGMP + H2O <=> Deoxyguanosine + Orthophosphate (R01968, EC 3.1.3.5). Catalysed by 5'-nucleotidase: AM218_02275; 5'/3'-nucleotidase: AM218_06915.
- Deoxyguanosine <=> Guanine. Deoxyguanosine + Orthophosphate <=> Guanine + 2-Deoxy-D-ribose 1-phosphate (R01969, EC 2.4.2.1). Catalysed by purine-nucleoside phosphorylase: AM218_09615.
- Guanine => GMP. GMP + Diphosphate <=> Guanine + 5-Phospho-alpha-D-ribose 1-diphosphate (R01229, EC 2.4.2.8). Catalysed by hypoxanthine phosphoribosyltransferase: AM218_10415.
- dGMP <=> dGDP. ATP + dGMP <=> ADP + dGDP (R02090, EC 2.7.4.8). Catalysed by guanylate kinase: AM218_00750.
- Cytosine => Uracil. Cytosine + H2O <=> Uracil + Ammonia (R00974, EC 3.5.4.1). Catalysed by cytosine/creatinine deaminase: AM218_05435.
- Uracil => UMP. UMP + Diphosphate <=> Uracil + 5-Phospho-alpha-D-ribose 1-diphosphate (R00966, EC 2.4.2.9). Catalysed by uracil phosphoribosyltransferase: AM218_12095.
- UMP => Uridine. UMP + H2O <=> Uridine + Orthophosphate (R00963, EC 3.1.3.5). Catalysed by 5'-nucleotidase: AM218_02275; 5'/3'-nucleotidase: AM218_06915.
- Uridine => UMP. ATP + Uridine <=> ADP + UMP (R00964, EC 2.7.1.48). Catalysed by uridine kinase: AM218_01535.
- Uridine => UMP. GTP + Uridine <=> GDP + UMP (R00968, EC 2.7.1.48). Catalysed by uridine kinase: AM218_01535.
- Uridine <=> Uracil. Uridine + Orthophosphate <=> Uracil + alpha-D-Ribose 1-phosphate (R01876, EC 2.4.2.3). Catalysed by uridine phosphorylase: AM218_07215.
- CMP => Cytidine. CMP + H2O <=> Cytidine + Orthophosphate (R00511, EC 3.1.3.5). Catalysed by 5'-nucleotidase: AM218_02275; 5'/3'-nucleotidase: AM218_06915.
- Cytidine => CMP. ATP + Cytidine <=> ADP + CMP (R00513, EC 2.7.1.48). Catalysed by uridine kinase: AM218_01535.
- CMP <=> CDP. ATP + CMP <=> ADP + CDP (R00512, EC 2.7.4.25). Catalysed by CMP/dCMP kinase: AM218_11125.
- Cytidine => CMP. GTP + Cytidine <=> GDP + CMP (R00517, EC 2.7.1.48). Catalysed by uridine kinase: AM218_01535.
- Cytidine => Uridine. Cytidine + H2O <=> Uridine + Ammonia (R01878, EC 3.5.4.5). Catalysed by cytidine deaminase: AM218_07295.
- dUMP => Deoxyuridine. dUMP + H2O <=> Deoxyuridine + Orthophosphate (R02102, EC 3.1.3.5). Catalysed by 5'-nucleotidase: AM218_02275; 5'/3'-nucleotidase: AM218_06915.
- Deoxyuridine => dUMP. ATP + Deoxyuridine <=> ADP + dUMP (R02099, EC 2.7.1.21). Catalysed by thymidine kinase: AM218_11820.
- dCMP => Deoxycytidine. dCMP + H2O <=> Deoxycytidine + Orthophosphate (R01664, EC 3.1.3.5). Catalysed by 5'-nucleotidase: AM218_02275; 5'/3'-nucleotidase: AM218_06915.
- Deoxycytidine => dCMP. ATP + Deoxycytidine <=> ADP + dCMP (R01666, EC 2.7.1.74). Catalysed by deoxyadenosine/deoxycytidine kinase: AM218_09930.
- dCMP <=> dCDP. ATP + dCMP <=> ADP + dCDP (R01665, EC 2.7.4.25). Catalysed by CMP/dCMP kinase: AM218_11125.
- Deoxycytidine => Deoxyuridine. Deoxycytidine + H2O <=> Deoxyuridine + Ammonia (R02485, EC 3.5.4.5). Catalysed by cytidine deaminase: AM218_07295.
- dCTP => dUTP. dCTP + H2O <=> dUTP + Ammonia (R02325, EC 3.5.4.13). Catalysed by dCTP deaminase: AM218_07965.
- dTMP => Thymidine. dTMP + H2O <=> Thymidine + Orthophosphate (R01569, EC 3.1.3.5). Catalysed by 5'-nucleotidase: AM218_02275; 5'/3'-nucleotidase: AM218_06915.
- Thymidine => dTMP. ATP + Thymidine <=> ADP + dTMP (R01567, EC 2.7.1.21). Catalysed by thymidine kinase: AM218_11820.
- Thymidine <=> Thymine. Thymidine + Orthophosphate <=> Thymine + 2-Deoxy-D-ribose 1-phosphate (R01570, EC 2.4.2.4). Catalysed by thymidine phosphorylase: AM218_04655.
- dTTP => dTMP. dTTP + H2O <=> dTMP + Diphosphate (R11323, EC 3.6.1.-). Catalysed by nucleoside triphosphate pyrophosphatase: AM218_06135.
- Adenosine <=> Adenine. Adenosine + Orthophosphate <=> Adenine + alpha-D-Ribose 1-phosphate (R01561, EC 2.4.2.1). Catalysed by purine-nucleoside phosphorylase: AM218_09615.
- Xanthine => Xanthosine 5'-phosphate. Xanthosine 5'-phosphate + Diphosphate <=> Xanthine + 5-Phospho-alpha-D-ribose 1-diphosphate (R02142, EC 2.4.2.8). Catalysed by hypoxanthine phosphoribosyltransferase: AM218_10415.
- Xanthosine 5'-phosphate => Xanthosine. Xanthosine 5'-phosphate + H2O <=> Xanthosine + Orthophosphate (R02719, EC 3.1.3.5). Catalysed by 5'-nucleotidase: AM218_02275; 5'/3'-nucleotidase: AM218_06915.
- Xanthosine <=> Xanthine. Xanthosine + Orthophosphate <=> Xanthine + alpha-D-Ribose 1-phosphate (R02297, EC 2.4.2.1). Catalysed by purine-nucleoside phosphorylase: AM218_09615.
- UTP => UMP. UTP + H2O <=> UMP + Diphosphate (R00662, EC 3.6.1.-). Catalysed by nucleoside triphosphate pyrophosphatase: AM218_06135.
- CTP => CMP. CTP + H2O <=> CMP + Diphosphate (R00515, EC 3.6.1.-). Catalysed by nucleoside triphosphate pyrophosphatase: AM218_06135.
- XTP => Xanthosine 5'-phosphate. XTP + H2O <=> Xanthosine 5'-phosphate + Diphosphate (R02720, EC 3.6.1.66). Catalysed by XTP/dITP diphosphohydrolase: AM218_01540.
- dIDP <=> dITP. ATP + dIDP <=> ADP + dITP (R03530, EC 2.7.4.6). Catalysed by nucleoside-diphosphate kinase: AM218_11785.
- dITP => 2'-Deoxyinosine 5'-phosphate. dITP + H2O <=> 2'-Deoxyinosine 5'-phosphate + Diphosphate (R03531, EC 3.6.1.66). Catalysed by XTP/dITP diphosphohydrolase: AM218_01540.
- 2'-Deoxyinosine 5'-phosphate => Deoxyinosine. 2'-Deoxyinosine 5'-phosphate + H2O <=> Deoxyinosine + Orthophosphate (R12958, EC 3.1.3.5). Catalysed by 5'-nucleotidase: AM218_02275; 5'/3'-nucleotidase: AM218_06915.
- Deoxyinosine <=> Hypoxanthine. Deoxyinosine + Orthophosphate <=> Hypoxanthine + 2-Deoxy-D-ribose 1-phosphate (R02748, EC 2.4.2.1). Catalysed by purine-nucleoside phosphorylase: AM218_09615.
- IDP <=> ITP. ATP + IDP <=> ADP + ITP (R00722, EC 2.7.4.6). Catalysed by nucleoside-diphosphate kinase: AM218_11785.
- dAMP <=> dADP. ATP + dAMP <=> ADP + dADP (R01547, EC 2.7.4.3). Catalysed by adenylate kinase: AM218_10410.
- dAMP => Deoxyadenosine. dAMP + H2O <=> Deoxyadenosine + Orthophosphate (R02088, EC 3.1.3.5). Catalysed by 5'-nucleotidase: AM218_02275; 5'/3'-nucleotidase: AM218_06915.
- Deoxyadenosine => dAMP. ATP + Deoxyadenosine <=> ADP + dAMP (R02089, EC 2.7.1.76). Catalysed by deoxyadenosine/deoxycytidine kinase: AM218_09930.
- Deoxyadenosine <=> Adenine. Deoxyadenosine + Orthophosphate <=> Adenine + 2-Deoxy-D-ribose 1-phosphate (R02557, EC 2.4.2.1). Catalysed by purine-nucleoside phosphorylase: AM218_09615.

Modules complete in this genome:
- Adenine ribonucleotide biosynthesis, IMP => ADP,ATP (M00049)
- Guanine ribonucleotide biosynthesis, IMP => GDP,GTP (M00050)
- Pyrimidine ribonucleotide biosynthesis, UMP => UDP/UTP,CDP/CTP (M00052)
- Deoxyribonucleotide biosynthesis, ADP/GDP/CDP/UDP => dATP/dGTP/dCTP/dUTP (M00053)
- Guanine ribonucleotide degradation, GMP => Urate (M00959)
